Mada85 (Talon-Jost/SynCom): N10-formyl-tetrahydrofolate biosynthesis
Organism: an organism or community that the file does not name
14 reactions and 6 genes.

1. 5-Methyltetrahydrofolate:L-homocysteine S-methyltransferase (rxn00693_c0), EC 2.1.1.13
   Homocysteine + 5-Methyltetrahydrofolate -> L-Methionine + Tetrahydrofolate  (cytosol)
   Genes: gnl_DSMZ_unitig_0_quiver_consensus_1667335_1670913

2. 5,6,7,8-Tetrahydrofolate:NAD+ oxidoreductase (rxn00684_c0), EC 1.5.1.3, 1.5.1.4
   NAD + Tetrahydrofolate <-> H+ + NADH + Dihydrofolate  (cytosol)
   Genes: gnl_DSMZ_unitig_0_quiver_consensus_2111761_2112231

3. 5,6,7,8-Tetrahydrofolate:NADP+ oxidoreductase (rxn00686_c0), EC 1.5.1.3, 1.5.1.4
   NADP + Tetrahydrofolate <-> H+ + NADPH + Dihydrofolate  (cytosol)
   Genes: gnl_DSMZ_unitig_0_quiver_consensus_2111761_2112231

4. Dihydrofolate:NAD+ oxidoreductase (rxn01601_c0), EC 1.5.1.3, 1.5.1.4
   NAD + Dihydrofolate <-> H+ + NADH + Folate  (cytosol)
   Genes: gnl_DSMZ_unitig_0_quiver_consensus_2111761_2112231

5. Dihydrofolate:NADP+ oxidoreductase (rxn01602_c0), EC 1.5.1.3, 1.5.1.4
   H+ + NADPH + Folate -> NADP + Dihydrofolate  (cytosol)
   Genes: gnl_DSMZ_unitig_0_quiver_consensus_2111761_2112231

6. 5,6,7,8-tetrahydrofolate:NADP+ oxidoreductase (rxn12649_c0), EC 1.5.1.3, 1.5.1.4
   2 H+ + 2 NADPH + Folate -> 2 NADP + Tetrahydrofolate  (cytosol)
   Genes: gnl_DSMZ_unitig_0_quiver_consensus_2111761_2112231

7. 5,10-Methylenetetrahydrofolate:glycine hydroxymethyltransferase (rxn00692_c0), EC 2.1.2.1
   H2O + Glycine + 5-10-Methylenetetrahydrofolate <-> L-Serine + Tetrahydrofolate  (cytosol)
   Genes: gnl_DSMZ_unitig_0_quiver_consensus_844545_845789

8. 5,10-methylenetetrahydromethanopterin:glycine hydroxymethyltransferase (rxn15964_c0), EC 2.1.2.1
   L-Serine + H4MPT -> H2O + Glycine + 5,10-Methylenetetrahydromethanopterin  (cytosol)
   Genes: gnl_DSMZ_unitig_0_quiver_consensus_844545_845789

9. TMDSf (rxn11007_c0), EC 2.1.1.45
   5-10-Methylenetetrahydrofolate + dUMP + FMNH2 <-> H+ + FMN + Tetrahydrofolate + dTMP  (cytosol)
   Genes: gnl_DSMZ_unitig_0_quiver_consensus_2110451_2111266

10. 5,6,7,8-Tetrahydrofolate:NAD+ oxidoreductase (rxn14120_c0), EC 1.5.1.3, 1.5.1.4
   2 H+ + 2 NADH + Folate -> 2 NAD + Tetrahydrofolate  (cytosol)
   Genes: gnl_DSMZ_unitig_0_quiver_consensus_2111761_2112231

11. 5,10-methylenetetrahydrofolate:NADP+ oxidoreductase (rxn00907_c0), EC 1.5.1.5
   NADP + 5-10-Methylenetetrahydrofolate <-> NADPH + 5-10-Methenyltetrahydrofolate  (cytosol)
   Genes: gnl_DSMZ_unitig_0_quiver_consensus_2479890_2479057

12. 5,10-Methenyltetrahydrofolate 5-hydrolase(decyclizing) (rxn01211_c0), EC 3.5.4.9
   H2O + 5-10-Methenyltetrahydrofolate <-> H+ + 10-Formyltetrahydrofolate  (cytosol)
   Genes: gnl_DSMZ_unitig_0_quiver_consensus_2479884_2479054

13. 5,10-Methylenetetrahydrofolate:dUMP C-methyltransferase (rxn01520_c0), EC 2.1.1.45
   5-10-Methylenetetrahydrofolate + dUMP -> Dihydrofolate + dTMP  (cytosol)
   Genes: gnl_DSMZ_unitig_0_quiver_consensus_2110451_2111266

14. 5-methyltetrahydropteroyltri-L-glutamate:L-selenohomocysteine Se-methyltransferase (rxn16206_c0), EC 2.1.1.13
   5-Methyltetrahydropteroyltri-L-glutamate + Selenohomocysteine <-> Tetrahydropteroyltri-L-glutamate + Selenomethionine  (cytosol)
   Genes: gnl_DSMZ_unitig_0_quiver_consensus_1667335_1670913

Genes: gnl_DSMZ_unitig_0_quiver_consensus_2111761_2112231, gnl_DSMZ_unitig_0_quiver_consensus_844545_845789, gnl_DSMZ_unitig_0_quiver_consensus_1667335_1670913, gnl_DSMZ_unitig_0_quiver_consensus_2479890_2479057, gnl_DSMZ_unitig_0_quiver_consensus_2479884_2479054, gnl_DSMZ_unitig_0_quiver_consensus_2110451_2111266